437897.0 (lanl/friendlyNets): Pentose phosphate pathway
Organism: Megamonas funiformis
15 reactions and 19 genes.
The model file names no subsystems; reactions are grouped by the subsystem or pathway that their identifiers have in BiGG, VMH, KEGG or MetaCyc, so a group may be only a fragment of its pathway.

reaction | equation | compartment | EC | gene rule | PMID
ATP:D-ribose 5-phosphotransferase | D-Ribose + ATP → ADP + H+ + ribose-5-phosphate | cytosol | 2.7.1.15 | QIB60268.1 or QIB59769.1 | -
D-ribose-5-phosphate aldose-ketose-isomerase | ribose-5-phosphate ⇌ D-Ribulose5-phosphate | cytosol | 5.3.1.6 | QIB60634.1 or QIB61203.1 | -
D-Ribulose-5-phosphate 3-epimerase | D-Ribulose5-phosphate ⇌ D-Xylulose5-phosphate | cytosol | 5.1.3.1 | QIB61204.1 or QIB59577.1 or QIB58879.1 | -
Sedoheptulose-7-phosphate:D-glyceraldehyde-3-phosphate glycolaldehyde transferase | Glyceraldehyde3-phosphate + Sedoheptulose7-phosphate ⇌ ribose-5-phosphate + D-Xylulose5-phosphate | cytosol | 2.2.1.1 | QIB59318.1 or QIB59576.1 | -
ATP:D-ribose-5-phosphate diphosphotransferase | ATP + ribose-5-phosphate ⇌ AMP + H+ + PRPP | cytosol | 2.7.6.1 | QIB61075.1 | -
D-Ribose 1,5-phosphomutase | Ribose 1-phosphate ⇌ ribose-5-phosphate | cytosol | 5.4.2.2, 5.4.2.7 | QIB59355.1 | -
ATP:2-dehydro-3-deoxy-D-gluconate 6-phosphotransferase | 2-keto-3-deoxygluconate + ATP → ADP + H+ + 2-Keto-3-deoxy-6-phosphogluconate | cytosol | 2.7.1.178, 2.7.1.45 | QIB59179.1 | -
2-dehydro-3-deoxy-D-gluconate-6-phosphate D-glyceraldehyde-3-phosphate-lyase | 2-Keto-3-deoxy-6-phosphogluconate ⇌ Pyruvate + Glyceraldehyde3-phosphate | cytosol | 4.1.2.-, 4.1.2.14 | QIB59180.1 | -
sedoheptulose-7-phosphate:D-glyceraldehyde-3-phosphate glyceronetransferase | Sedoheptulose7-phosphate + Glyceraldehyde3-phosphate ⇌ D-fructose-6-phosphate + D-Erythrose4-phosphate | cytosol | 2.2.1.2 | QIB59396.1 | -
2-deoxy-D-ribose-5-phosphate acetaldehyde-lyase (D-glyceraldehyde-3-phosphate-forming) | deoxyribose-5-phosphate ⇌ Acetaldehyde + Glyceraldehyde3-phosphate | cytosol | 4.1.2.4 | QIB61164.1 or QIB59357.1 | -
6-Phospho-D-glucono-1,5-lactone lactonohydrolase | 6-phospho-D-glucono-1-5-lactone + H2O → H+ + 6-Phospho-D-gluconate | cytosol | 3.1.1.31 | QIB60063.1 | -
6-Phospho-D-gluconate:NADP+ 2-oxidoreductase (decarboxylating) | NADP + 6-Phospho-D-gluconate → NADPH + CO2 + D-Ribulose5-phosphate | cytosol | 1.1.1.351, 1.1.1.44 | QIB61069.1 | -
2-Deoxy-D-ribose 1-phosphate 1,5-phosphomutase | deoxyribose-1-phosphate ⇌ deoxyribose-5-phosphate | cytosol | 5.4.2.7 | QIB59355.1 | -
Deoxyribokinase | ADP + H+ + deoxyribose-5-phosphate ⇌ Thyminose + ATP | cytosol | 2.7.1.15 | QIB60268.1 or QIB59769.1 | -
ATP:D-Gluconate 6-phosphotransferase | ATP + GLCN → ADP + H+ + 6-Phospho-D-gluconate | cytosol | 2.7.1.12 | QIB61071.1 | -